blankName (saracardoso/Metabolic_Models): Amino sugar and nucleotide sugar metabolism
Organism: Homo sapiens
32 reactions and 31 genes.

reaction | equation | compartment | EC | gene rule | PMID
MAR03986 | 2 chitin-component + H2O => chitobiose | extracellular | - | CHIT1 or CHIA | 17267599
MAR03988 | chitobiose + H2O => 2 N-acetylglucosamine | lysosome | 3.2.1.52 | HEXB or HEXD or HEXA | 10481922, 2423070, 6219664, 758959
MAR04124 | H+ + UDP-glucuronate => CO2 + UDP-xylose | endoplasmic reticulum | 4.1.1.35 | UXS1 | 11877387
MAR04494 | ATP + glucosamine => ADP + glucosamine-6-phosphate + H+ | cytosol | 2.7.1.1 | GCK or HKDC1 or HK1 or HK2 or HK3 | 16906315, 7061426, 7150652, 8717435 Closed in the default model.
MAR04299 | glucosamine-6-phosphate + H2O => fructose-6-phosphate + H+ + NH3 | cytosol | 3.5.99.6 | GNPDA1 or GNPDA2 | 10481053, 12965206, 14484386, 7577655
MAR04300 | fructose-6-phosphate + glutamine => glucosamine-6-phosphate + glutamate | cytosol | 2.6.1.16 | GFPT2 or GFPT1 | 10806197, 1247594
MAR04628 | acetyl-CoA + glucosamine-6-phosphate => CoA + H+ + N-acetylglucosamine-6-phosphate | cytosol | 2.3.1.4 | GNPNAT1 | 10777580, 13428743, 2390284
MAR04629 | H2O + N-acetylglucosamine-6-phosphate => acetate + glucosamine-6-phosphate | cytosol | 3.5.1.25 | AMDHD2 or CEMP1 | - Closed in the default model.
MAR04631 | N-acetylglucosamine-6-phosphate => N-acetylglucosamine-1-phosphate | cytosol | 5.4.2.3 | PGM3 | 11004509, 1149741
MAR04158 | H+ + N-acetylglucosamine-1-phosphate + UTP => PPi + UDP-N-acetylglucosamine | cytosol | 2.7.7.23 | UAP1 or UAP1L1 | 6303311
MAR04159 | UDP-N-acetyl-D-galactosamine <=> UDP-N-acetylglucosamine | cytosol | 5.1.3.7 | GALE | 11841944, 2820646, 656081
MAR04526 | H2O + UDP-N-acetylglucosamine => H+ + N-acetyl-D-mannosamine + UDP | cytosol | 5.1.3.14 | GNE | 10431835, 15748884, 3740419, 4337336, 5063602, 5417402, 9305887, 9305888
MAR04527 | N-acetyl-D-mannosamine <=> N-acetylglucosamine | cytosol | 5.1.3.8 | RENBP | 10502668, 11098137, 3977862, 3995085, 6303311, 9990133
MAR04524 | ATP + N-acetylglucosamine => ADP + H+ + N-acetylglucosamine-6-phosphate | cytosol | 2.7.1.59 | NAGK | 10824116, 9523722
MAR04528 | ATP + N-acetyl-D-mannosamine => ADP + H+ + N-acetylmannosamine-6-phosphate | cytosol | 2.7.1.60 | GNE | 10431835, 6303311
MAR04529 | H2O + N-acetylmannosamine-6-phosphate + PEP => N-acetylneuraminate-9-phosphate + Pi | cytosol | 2.5.1.56, 2.5.1.57 | NANS | 10749855, 11886839, 3977862, 6093772
MAR04530 | H2O + N-acetylneuraminate-9-phosphate => N-acetylneuraminate + Pi | cytosol | 3.1.3.29 | NANP | 16237198, 6093772, 6651781
MAR04531 | H+ + N-acetylneuraminate + NADH + O2 => H2O + NAD+ + neungc | cytosol | 1.14.18.2 | - | 11522391, 12192086
MAR04532 | CMP-neuNGc + PPi <=> CTP + neungc | cytosol | 2.7.7.43 | CMAS | 1577759, 422125, 4288894, 4803836, 9689047
MAR08377 | CTP + N-acetylneuraminate => CMP-N-acetylneuraminate + PPi | cytosol | 2.7.7.43 | CMAS | -
MAR08373 | N-acetyl-D-mannosamine + pyruvate <=> N-acetylneuraminate | cytosol | - | NPL | -
MAR04525 | H2O + UDP-N-acetylglucosamine => H+ + N-acetyl-D-mannosamine + UDP | endoplasmic reticulum | 5.1.3.14 | GNE | 10431835, 15748884, 3740419, 4337336, 5063602, 5417402, 9305887, 9305888
MAR04533 | CMP-neuNGc + H2O + NAD+ => CMP-N-acetylneuraminate + H+ + NADH + O2 | cytosol | 1.14.18.2 | - | 11211935, 2249689, 8112313 Closed in the default model.
MAR04534 | CMP-neuNGc + H2O + NADP+ => CMP-N-acetylneuraminate + H+ + NADPH + O2 | cytosol | 1.14.18.2 | - | 10052592, 1964451, 2249689
MAR04536 | CMP-N-acetylneuraminate + PPi <=> CTP + N-acetylneuraminate | nucleus | 2.7.7.43 | CMAS | 6084482, 9689047
MAR08366 | ATP + N-acetylgalactosamine => ADP + H+ + N-acetylgalactosamine-1-phosphate | cytosol | - | - | - Closed in the default model.
MAR08368 | H+ + N-acetylgalactosamine-1-phosphate + UTP => PPi + UDP-N-acetyl-D-galactosamine | cytosol | - | - | - Closed in the default model.
MAR08367 | ITP + N-acetylgalactosamine => H+ + IDP + N-acetylgalactosamine-1-phosphate | cytosol | - | - | - Closed in the default model.
MAR08371 | H2O + mannose-6-phosphate + PEP => 3-deoxy-D-glycero-D-galacto-2-nonulosonic acid-9-phosphate + Pi | cytosol | - | NANS | -
MAR08372 | 3-deoxy-D-glycero-D-galacto-2-nonulosonic acid-9-phosphate + H2O => 3-deoxy-D-glycero-D-galacto-2-nonulosonic acid + Pi | cytosol | - | - | -
MAR08375 | chitin-component + H2O => N-acetylglucosamine | cytosol | 3.2.1.14 | MANSC1 or CHI3L1 or CHIT1 or CHIA | -
MAR08376 | chitin-component + H2O => N-acetylglucosamine | extracellular | 3.2.1.14 | CHIA | - Closed in the default model.

Genes: CHIT1, CHIA, HEXB, HEXD, HEXA, UXS1, UAP1, UAP1L1, GALE, GNPDA1, GNPDA2, GFPT2, GFPT1, GCK, HKDC1, HK1, HK2, HK3, NAGK, GNE, RENBP, NANS, NANP, CMAS, GNPNAT1, AMDHD2, CEMP1, PGM3, NPL, MANSC1, CHI3L1